Cardiolipin Biosynthesis CL(18:0/20:2(11Z,14Z)/18:1(9Z)/20:4(5Z,8Z,11Z,14Z)) (SMP0290423)

Organism: Mus musculus
Category: Metabolite Pathway / Metabolic

Description
Cardiolipin (CL) is an important component of the inner mitochondrial membrane where it constitutes about 20% of the total lipid composition. It is essential for the optimal function of numerous enzymes that are involved in mitochondrial energy metabolism (Wikipedia). Cardiolipin biosynthesis occurs mainly in the mitochondria, but there also exists an alternative synthesis route for CDP-diacylglycerol that takes place in the endoplasmic reticulum. This second route may supplement this pathway. All membrane-localized enzymes are coloured dark green in the image. First, dihydroxyacetone phosphate (or glycerone phosphate) from glycolysis is used by the cytosolic enzyme glycerol-3-phosphate dehydrogenase [NAD(+)] to synthesize sn-glycerol 3-phosphate. Second, the mitochondrial outer membrane enzyme glycerol-3-phosphate acyltransferase esterifies an acyl-group to the sn-1 position of sn-glycerol 3-phosphate to form 1-acyl-sn-glycerol 3-phosphate (lysophosphatidic acid or LPA). Third, the enzyme 1-acyl-sn-glycerol-3-phosphate acyltransferase converts LPA into phosphatidic acid (PA or 1,2-diacyl-sn-glycerol 3-phosphate) by esterifying an acyl-group to the sn-2 position of the glycerol backbone. PA is then transferred to the inner mitochondrial membrane to continue cardiolipin synthesis. Fourth, magnesium-dependent phosphatidate cytidylyltransferase catalyzes the conversion of PA into CDP-diacylglycerol. Fifth, CDP-diacylglycerol--glycerol-3-phosphate 3-phosphatidyltransferase synthesizes phosphatidylglycerophosphate (PGP). Sixth, phosphatidylglycerophosphatase and protein-tyrosine phosphatase dephosphorylates PGP to form phosphatidylglycerol (PG). Last, cardiolipin synthase catalyzes the synthesis of cardiolipin by transferring a phosphatidyl group from a second CDP-diacylglycerol to PG. It requires a divalent metal cation cofactor.

Reactions among these elements
1. Dihydroxyacetone phosphate + NADH => Glycerol 3-phosphate + NAD; catalyst: Glycerol-3-phosphate dehydrogenase [NAD(+)], cytoplasmic (Gpd1)
2. LysoPA(18:0/0:0) + Eicosadienoyl-CoA => Coenzyme A + PA(18:0/20:2(11Z,14Z)); catalyst: 1-Acyl-sn-glycerol-3-phosphate acyltransferase epsilon

Proteins
Glycerol-3-phosphate dehydrogenase [NAD(+)], cytoplasmic (Gpd1, P13707); Glycerol-3-phosphate dehydrogenase [NAD(+)], cytoplasmic (Gpd1, Q5DTS5); 1-Acyl-sn-glycerol-3-phosphate acyltransferase epsilon (Agpat5, Q9D1E8); 1-acyl-sn-glycerol-3-phosphate acyltransferase epsilon (Agpat5, Q8CGN6); Phosphatidate cytidylyltransferase 2 (Cds2, Q99L43); Phosphatidate cytidylyltransferase 2 (Cds2, Q6NSU1); CDP-diacylglycerol--glycerol-3-phosphate 3-phosphatidyltransferase, mitochondrial (Pgs1, Q8BHF7); CDP-diacylglycerol--glycerol-3-phosphate 3-phosphatidyltransferase, mitochondrial (Pgs1, Q8R4R7); Phosphatidylglycerophosphatase and protein-tyrosine phosphatase 1 (Ptpmt1, Q66GT5); Phosphatidylglycerophosphatase and protein-tyrosine phosphatase 1 (Ptpmt1, Q9D622); Glycerol-3-phosphate acyltransferase; Cardiolipin synthase

Genes in the diagram
Gpam, Crls1

Metabolites
CDP-DG(18:1(9Z)/20:4(5Z,8Z,11Z,14Z)); Coenzyme A; Cytidine monophosphate; Cytidine triphosphate; Dihydroxyacetone phosphate; Eicosadienoyl-CoA; Glycerol 3-phosphate; Heptadecanoyl-CoA; Hydrogen Ion; LysoPA(18:0/0:0); NAD; NADH; PA(18:0/20:2(11Z,14Z)); PG(16:0/16:0); Phosphate; Pyrophosphate; Water

References
PMID 3027100, PMID 3755721, PMID 3015943, PMID 1721057, PMID 16682971, PMID 16141072